One subsystem of KBase model GCF_000306885.1, a genome-scale metabolic model of Wolbachia endosymbiont of Onchocerca ochengi: 25 reactions and 17 genes.
The model file names no subsystems; reactions are grouped by the subsystem or pathway that their identifiers have in BiGG, VMH, KEGG or MetaCyc, so a group may be only a fragment of its pathway.

1. ATP:AMP phosphotransferase, EC 2.7.4.3
   ATP + AMP + H+ <-> 2 ADP  (cytosol)
   Genes: WOO_RS03455
   KEGG R00127

2. 1-(5-Phospho-D-ribosyl)-5-amino-4-imidazolecarboxylate carboxy-lyase, EC 4.1.1.21
   H+ + 5'-Phosphoribosyl-4-carboxy-5-aminoimidazole -> CO2 + AIR  (cytosol)
   Genes: (WOO_RS01125 and WOO_RS00615) or WOO_RS01125 or WOO_RS00615
   KEGG R04209

3. 2-(Formamido)-N1-(5-phosphoribosyl)acetamidine cyclo-ligase (ADP-forming), EC 6.3.3.1
   ATP + 5'-Phosphoribosylformylglycinamidine <-> ADP + Phosphate + H+ + AIR  (cytosol)
   Genes: WOO_RS01430
   KEGG R04208

4. rxn04457
   5-Hydroxy-2-oxo-4-ureido-2,5-dihydro-1H-imidazole-5-carboxylate -> CO2 + (R)-Allantoin  (cytosol)
   KEGG R06605

5. 5-phosphoribosylamine:diphosphate phospho-alpha-D-ribosyltransferase (glutamate-amidating), EC 2.4.2.14
   H2O + L-Glutamine + PRPP -> PPi + L-Glutamate + H+ + 5-Phosphoribosylamine  (cytosol)
   Genes: WOO_RS02460
   KEGG R01072

6. 5-Phospho-D-ribosylamine:glycine ligase (ADP-forming), EC 6.3.4.13
   ATP + Glycine + 5-Phosphoribosylamine -> ADP + Phosphate + H+ + GAR  (cytosol)
   Genes: WOO_RS01495
   KEGG R04144

7. 10-Formyltetrahydrofolate:5'-phosphoribosylglycinamide formyltransferase, EC 2.1.2.2
   10-Formyltetrahydrofolate + GAR <-> H+ + Tetrahydrofolate + N-Formyl-GAR  (cytosol)
   Genes: WOO_RS01515
   KEGG R04325

8. 10-Formyltetrahydrofolate:5'-phosphoribosyl-5-amino-4-imidazolecarboxamide formyltransferase, EC 2.1.2.3
   10-Formyltetrahydrofolate + AICAR <-> Tetrahydrofolate + FAICAR  (cytosol)
   Genes: WOO_RS00430
   KEGG R04560

9. IMP 1,2-hydrolase (decyclizing), EC 2.1.2.3, 3.5.4.10
   H2O + IMP <-> FAICAR  (cytosol)
   Genes: WOO_RS00430
   KEGG R01127

10. 5'-Phosphoribosylformylglycinamide:L-glutamine amido-ligase (ADP-forming), EC 6.3.5.3
   H2O + ATP + L-Glutamine + N-Formyl-GAR -> ADP + Phosphate + L-Glutamate + H+ + 5'-Phosphoribosylformylglycinamidine  (cytosol)
   Genes: WOO_RS02450 and WOO_RS01405
   KEGG R04463

11. ATP:GDP phosphotransferase, EC 2.7.4.6
   ATP + GDP <-> ADP + GTP  (cytosol)
   Genes: WOO_RS02155
   KEGG R00330

12. IMP:L-aspartate ligase (GDP-forming), EC 6.3.4.4
   GTP + L-Aspartate + IMP -> Phosphate + GDP + 2 H+ + Adenylosuccinate  (cytosol)
   Genes: WOO_RS03245
   KEGG R01135

13. N6-(1,2-dicarboxyethyl)AMP AMP-lyase (fumarate-forming), EC 4.3.2.2
   Adenylosuccinate -> AMP + Fumarate  (cytosol)
   KEGG R01083

14. ATP:(d)GMP phosphotransferase, EC 2.7.4.12, 2.7.4.8
   ATP + H+ + dGMP <-> ADP + dGDP  (cytosol)
   Genes: WOO_RS00065
   KEGG R02090

15. ATP:dGDP phosphotransferase, EC 2.7.4.6
   ATP + dGDP <-> ADP + dGTP  (cytosol)
   Genes: WOO_RS02155
   KEGG R01857

16. 1-(5-Phosphoribosyl)-5-amino-4-carboxyimidazole:L-aspartate ligase (ADP-forming), EC 6.3.2.6
   ATP + L-Aspartate + 5'-Phosphoribosyl-4-carboxy-5-aminoimidazole -> ADP + Phosphate + H+ + SAICAR  (cytosol)
   Genes: WOO_RS01425
   KEGG R04591

17. 1-(5'-Phosphoribosyl)-5-amino-4-(N-succinocarboxamide)-imidazole AMP-lyase, EC 4.3.2.2
   SAICAR -> H+ + Fumarate + AICAR  (cytosol)
   KEGG R04559

18. ATP:IDP phosphotransferase, EC 2.7.4.6
   ATP + IDP <-> ADP + ITP  (cytosol)
   Genes: WOO_RS02155
   KEGG R00722

19. 2'-Deoxyadenosine 5'-diphosphate:oxidized-thioredoxin 2'-oxidoreductase, EC 1.17.4.1
   ADP + trdrd -> H2O + dADP + trdox  (cytosol)
   Genes: WOO_RS00860 or WOO_RS00340
   KEGG R02017

20. ATP:dAMP phosphotransferase, EC 2.7.4.11, 2.7.4.3
   ATP + H+ + dAMP <-> ADP + dADP  (cytosol)
   Genes: WOO_RS03455
   KEGG R01547

21. ATP:dADP phosphotransferase, EC 2.7.4.6
   ATP + dADP <-> ADP + dATP  (cytosol)
   Genes: WOO_RS02155
   KEGG R01137

22. IMP:NAD+ oxidoreductase, EC 1.1.1.205
   H2O + NAD + IMP <-> NADH + H+ + XMP  (cytosol)
   Genes: WOO_RS00140
   KEGG R01130

23. Xanthosine-5'-phosphate:L-glutamine amido-ligase (AMP-forming), EC 6.3.5.2
   H2O + ATP + L-Glutamine + XMP -> PPi + AMP + L-Glutamate + 3 H+ + GMP  (cytosol)
   KEGG R01231

24. ATP:GMP phosphotransferase, EC 2.7.4.8
   ATP + H+ + GMP <-> ADP + GDP  (cytosol)
   Genes: WOO_RS00065
   KEGG R00332

25. 2'-Deoxyguanosine 5'-diphosphate:oxidized-thioredoxin 2'-oxidoreductase, EC 1.17.4.1
   GDP + trdrd -> H2O + dGDP + trdox  (cytosol)
   Genes: WOO_RS00860 or WOO_RS00340
   KEGG R02019

Subsystem: Purine metabolism